Glutathione metabolism in Lactiplantibacillus plantarum
Subsystem of Lactobacillus plantarum strain CNW10 (Tjmoutinho/Lactobacillus), a genome-scale metabolic model of Lactiplantibacillus plantarum. It holds 5 reactions and 5 genes.
The model file names no subsystems; reactions are grouped by the subsystem or pathway that their identifiers have in BiGG, VMH, KEGG or MetaCyc, so a group may be only a fragment of its pathway.

- H2O + Cys-Gly ⇌ Glycine + L-Cysteine in the cytosol. L-cysteinylglycine dipeptidase (EC 3.4.11.1, 3.4.11.2, 3.4.11.23), encoded by 1590_._202_._peg_._2186 or 1590_._202_._peg_._2924.
- ATP + Glycine + gamma-Glutamylcysteine → ADP + Phosphate + GSH + H+ in the cytosol. gamma-L-Glutamyl-L-cysteine:glycine ligase (ADP-forming) (EC 6.3.2.3), encoded by 1590_._202_._peg_._47.
- H2O2 + 2 GSH → 2 H2O + Oxidized glutathione in the cytosol. Glutathione:hydrogen-peroxide oxidoreductase (EC 1.11.1.9), encoded by 1590_._202_._peg_._2211 or 1590_._202_._peg_._2211.
- 2 GSH + H2S2O3 ⇌ H+ + Sulfite + Oxidized glutathione + H2S in the cytosol. Thiosulfate:thiol sulfurtransferase (EC 2.8.1.3), encoded by 1590_._202_._peg_._1194.
- ATP + L-Glutamate + L-Cysteine → ADP + Phosphate + H+ + gamma-Glutamylcysteine in the cytosol. L-Glutamate:L-cysteine gamma-ligase (ADP-forming) (EC 6.3.2.2), encoded by 1590_._202_._peg_._47.